Cardiolipin Biosynthesis CL(14:1(9Z)/16:0/20:0/20:1(11Z)) (SMP0097280, PW098303)

Organism: Drosophila melanogaster
Category: Metabolite Pathway / Metabolic

Description:
Cardiolipin (CL) is an important component of the inner mitochondrial membrane where it constitutes about 20% of the total lipid composition. It is essential for the optimal function of numerous enzymes that are involved in mitochondrial energy metabolism (Wikipedia). Cardiolipin biosynthesis occurs mainly in the mitochondria, but there also exists an alternative synthesis route for CDP-diacylglycerol that takes place in the endoplasmic reticulum. This second route may supplement this pathway. All membrane-localized enzymes are coloured dark green in the image. First, dihydroxyacetone phosphate (or glycerone phosphate) from glycolysis is used by the cytosolic enzyme glycerol-3-phosphate dehydrogenase [NAD(+)] to synthesize sn-glycerol 3-phosphate. Second, the mitochondrial outer membrane enzyme glycerol-3-phosphate acyltransferase esterifies an acyl-group to the sn-1 position of sn-glycerol 3-phosphate to form 1-acyl-sn-glycerol 3-phosphate (lysophosphatidic acid or LPA). Third, the enzyme 1-acyl-sn-glycerol-3-phosphate acyltransferase converts LPA into phosphatidic acid (PA or 1,2-diacyl-sn-glycerol 3-phosphate) by esterifying an acyl-group to the sn-2 position of the glycerol backbone. PA is then transferred to the inner mitochondrial membrane to continue cardiolipin synthesis. Fourth, magnesium-dependent phosphatidate cytidylyltransferase catalyzes the conversion of PA into CDP-diacylglycerol. Fifth, CDP-diacylglycerol--glycerol-3-phosphate 3-phosphatidyltransferase synthesizes phosphatidylglycerophosphate (PGP). Sixth, phosphatidylglycerophosphatase and protein-tyrosine phosphatase dephosphorylates PGP to form phosphatidylglycerol (PG). Last, cardiolipin synthase catalyzes the synthesis of cardiolipin by transferring a phosphatidyl group from a second CDP-diacylglycerol to PG. It requires a divalent metal cation cofactor.

Reactions and transport:
1. NADH + Dihydroxyacetone phosphate + Hydrogen Ion => NAD + Glycerol 3-phosphate; enzyme: Glycerol-3-phosphate dehydrogenase [NAD(+)], cytoplasmic (Gpdh)
2. Myristoleoyl-CoA + Glycerol 3-phosphate => Coenzyme A + LPA(14:1(9Z)/0:0); enzyme: BcDNA.GH07066 (mino)
3. Palmityl-CoA + LPA(14:1(9Z)/0:0) => Coenzyme A + PA(14:1(9Z)/16:0); enzyme: 1-acyl-sn-glycerol-3-phosphate acyltransferase (Agpat1)
4. Transport: PA(14:1(9Z)/16:0) [Mitochondrial Outer Membrane] => PA(14:1(9Z)/16:0) [Mitochondrial Inner Membrane]
5. Cytidine triphosphate + PA(14:1(9Z)/16:0) => Pyrophosphate + CDP-DG(14:1(9Z)/16:0); enzyme: Phosphatidate cytidylyltransferase (CdsA-RA); EC 2.7.7.41
6. CDP-DG(14:1(9Z)/16:0) + Glycerol 3-phosphate => Cytidine monophosphate + PGP(14:1(9Z)/16:0); enzyme: CDP-diacylglycerol--glycerol-3-phosphate 3-phosphatidyltransferase (PL D); EC 2.7.8.5
7. Water + PGP(14:1(9Z)/16:0) => PG(14:1(9Z)/16:0) + Phosphate; enzyme: Phosphatidylglycerophosphatase and protein-tyrosine phosphatase 1 (PTPMT1)
8. CDP-DG(20:0/20:1(11Z)) + PG(14:1(9Z)/16:0) => Cytidine monophosphate + CL(14:1(9Z)/16:0/20:0/20:1(11Z)); enzyme: Probable cardiolipin synthase (CMP-forming) (CLS)

Linked pathways:
Glycolysis via Dihydroxyacetone phosphate

Proteins:
Phosphatidate cytidylyltransferase (CdsA-RA, B6IDT4); BcDNA.GH07066 (mino, Q9Y137); 1-acyl-sn-glycerol-3-phosphate acyltransferase (Agpat1, Q9VYJ4); Glycerol-3-phosphate dehydrogenase [NAD(+)], cytoplasmic (Gpdh, Q9VML0); CDP-diacylglycerol--glycerol-3-phosphate 3-phosphatidyltransferase (PL D, Q9VE36); Phosphatidylglycerophosphatase and protein-tyrosine phosphatase 1 (PTPMT1, Q9VCI6); Probable cardiolipin synthase (CMP-forming) (CLS, Q9VBN4)

Metabolites:
CDP-DG(14:1(9Z)/16:0); CDP-DG(20:0/20:1(11Z)); CL(14:1(9Z)/16:0/20:0/20:1(11Z)); Coenzyme A; Cytidine monophosphate; Cytidine triphosphate; Dihydroxyacetone phosphate; Glycerol 3-phosphate; Hydrogen Ion; LPA(14:1(9Z)/0:0); Myristoleoyl-CoA; NAD; NADH; PA(14:1(9Z)/16:0); PG(14:1(9Z)/16:0); PGP(14:1(9Z)/16:0); Palmityl-CoA; Phosphate; Pyrophosphate; Water

References:
PMID 21676256, PMID 22409430, PMID 21985965, PMID 10731132, PMID 12537568, PMID 12537572